AGORA2 Bacillus amyloliquefaciens Y2: Butanoate metabolism
Organism: Bacillus amyloliquefaciens Y2
13 reactions and 17 genes.

1. Acetyl-CoA:acetoacetyl-CoA transferase, reversible (ACACCTr), EC 2.8.3.8
   Acetoacetyl-CoA + Acetate <-> Acetoacetate + Acetyl-CoA  (cytosol)
   Genes: MUS_RS11035 and MUS_RS11040

2. (R)-3-Hydroxybutanoate:NAD+ oxidoreductase (BDH), EC 1.1.1.30
   (R)-3-hydroxybutyrate + NAD+ <-> Acetoacetate + H+ + NADH  (cytosol)
   Genes: MUS_RS10370

3. acetoin dehydrogenase complex (ACTNDH), EC 2.3.1.190
   (R)-Acetoin + CoA + NAD+ <-> Acetaldehyde + Acetyl-CoA + H+ + NADH  (cytosol)
   Genes: MUS_RS04055 and MUS_RS04060 and MUS_RS04070 and MUS_RS04065

4. Acetyl-CoA:butyrate-CoA transferase, reversible (BUTCTr), EC 2.8.3.8
   Acetate + Butanoyl-CoA <-> Acetyl-CoA + Butyrate  (cytosol)
   Genes: MUS_RS11040 and MUS_RS11035

5. Butyrate kinase, reversible (BUTKr), EC 2.7.2.7
   ATP + Butyrate <-> ADP + Butanoyl phosphate  (cytosol)
   Genes: MUS_RS12575

6. acetolactate decarboxylase (ACLDC), EC 4.1.1.5
   (S)-2-Acetolactate + H+ -> (R)-Acetoin + CO2  (cytosol)
   Genes: MUS_RS18320

7. R R butanediol dehydrogenase (BTDD_RR), EC 1.1.1.4
   R R 2 3 Butanediol + NAD+ <-> (R)-Acetoin + H+ + NADH  (cytosol)
   Genes: MUS_RS03185

8. Hydroxymethylglutaryl-CoA lyase (HMGL), EC 4.1.3.4
   Hydroxymethylglutaryl-CoA -> Acetoacetate + Acetyl-CoA  (cytosol)
   Genes: MUS_RS10445

9. malate decarboxylating oxidoreductase (decarboxylating) (MALDDH), EC 1.1.1.83
   D-Malate + NAD+ -> CO2 + NADH + Pyruvate  (cytosol)
   Genes: MUS_RS02920 and MUS_RS02920

10. acetoacetyl-CoA reductase reversible (PHPB2i)
   Acetoacetyl-CoA + H+ + NADPH -> (S)-3-hydroxybutanoyl-CoA(4-) + NADP+  (cytosol)
   Genes: MUS_RS12620

11. (S,S)-Butane-2,3-diol:NAD+ oxidoreductase (SBTDOX), EC 1.1.1.76
   (S,S)-2,3-Butanediol + NAD+ <-> (S)-Acetoin + H+ + NADH  (cytosol)
   Genes: MUS_RS03185

12. acyl-CoA dehydrogenase (butanoyl-CoA) (ACOAD1), EC 1.3.8.1
   crotonoyl-CoA(4-) + H+ + NADH <-> Butanoyl-CoA + NAD+  (cytosol)
   Genes: MUS_RS02335 or MUS_RS12615 or MUS_RS16685

13. acyl-CoA dehydrogenase (butanoyl-CoA) (ACOAD1fi)
   Butanoyl-CoA + FAD -> crotonoyl-CoA(4-) + FADH2  (cytosol)
   Genes: MUS_RS10465